Monobactam biosynthesis - Rhodococcus sp. M8-33
KEGG pathway rhoq00261
Organism: Rhodococcus sp. M8-33 (Prokaryotes > Bacteria > Actinomycetota > Rhodococcus)
Genes are placed on KEGG's reference pathway by orthology. The organism may not use every step.
Only part of this genome's gene assignments is listed here.
Class: Metabolism > Biosynthesis of other secondary metabolites

## Reactions
- Sulfate => Adenylyl sulfate. ATP + Sulfate <=> Diphosphate + Adenylyl sulfate (R00529, EC 2.7.7.4). Catalysed by bifunctional enzyme CysN/CysC: cysC (QWW98_28010); sulfate adenylyltransferase subunit 1: QWW98_05875; sulfate adenylyltransferase subunit 2: cysD (QWW98_05870), cysD (QWW98_28005).
- (2S,4S)-4-Hydroxy-2,3,4,5-tetrahydrodipicolinate => 2,3,4,5-Tetrahydrodipicolinate. 2,3,4,5-Tetrahydrodipicolinate + NAD+ + H2O <=> (2S,4S)-4-Hydroxy-2,3,4,5-tetrahydrodipicolinate + NADH + H+ (R04198, EC 1.17.1.8). Catalysed by 4-hydroxy-tetrahydrodipicolinate reductase: dapB (QWW98_01510).
- (2S,4S)-4-Hydroxy-2,3,4,5-tetrahydrodipicolinate => 2,3,4,5-Tetrahydrodipicolinate. 2,3,4,5-Tetrahydrodipicolinate + NADP+ + H2O <=> (2S,4S)-4-Hydroxy-2,3,4,5-tetrahydrodipicolinate + NADPH + H+ (R04199, EC 1.17.1.8). Catalysed by 4-hydroxy-tetrahydrodipicolinate reductase: dapB.
